One subsystem of Lactobacillus helveticus H9 (Tjmoutinho/Lactobacillus), a genome-scale metabolic model of Lactobacillus helveticus H9: 6 reactions and 8 genes.
The model file names no subsystems; reactions are grouped by the subsystem or pathway that their identifiers have in BiGG, VMH, KEGG or MetaCyc, so a group may be only a fragment of its pathway.

reaction | equation | compartment | EC | gene rule | PMID
(S)-2-Methyl-3-oxopropanoyl-CoA:pyruvate carboxyltransferase | Pyruvate + D-methylmalonyl-CoA <-> Oxaloacetate + Propionyl-CoA | cytosol | 2.1.3.1 | 767456_._3_._peg_._1439 | -
Malonyl-CoA:pyruvate carboxytransferase | Pyruvate + Malonyl-CoA <-> Acetyl-CoA + Oxaloacetate | cytosol | 2.1.3.1 | 767456_._3_._peg_._1439 | -
propanoyl-CoA:phosphate propanoyltransferase | Phosphate + Propionyl-CoA <-> CoA + Propionyl phosphate | cytosol | 2.3.1.-, 2.3.1.222, 2.3.1.8 | 767456_._3_._peg_._721 | -
ATP:propanoate phosphotransferase | ATP + Propionate <-> ADP + Propionyl phosphate | cytosol | 2.7.2.1, 2.7.2.15 | 767456_._3_._peg_._473 or 767456_._3_._peg_._756 | -
3-oxopropanoate:NADP+ oxidoreductase (CoA-malonylating) | NADP + CoA + 3-Oxopropanoate <-> NADPH + H+ + Malonyl-CoA | cytosol | 1.2.1.-, 1.2.1.18, 1.2.1.75 | 767456_._3_._peg_._897 | -
2-Hydroxybutyrate:NAD+ oxidoreductase | NAD + 2-Hydroxybutyrate <-> NADH + H+ + 2-Oxobutyrate | cytosol | 1.1.1.27 | 767456_._3_._peg_._1579 or 767456_._3_._peg_._261 or 767456_._3_._peg_._961 | -

Subsystem: Propanoate metabolism